Amino sugar and nucleotide sugar metabolism in Treponema socranskii subsp. buccale
Subsystem of 69713.4 (emmamglass/ProbioticsAndWomensHealth), a genome-scale metabolic model of Treponema socranskii subsp. buccale. It holds 17 reactions and 17 genes.
The model file names no subsystems; reactions are grouped by the subsystem or pathway that their identifiers have in BiGG, VMH, KEGG or MetaCyc, so a group may be only a fragment of its pathway.
Gene identifiers with a prefix, such as tbe:Trebr_2205, appear to be sequence matches in KEGG and can belong to other species.

1. chitobiose N-acetylglucosaminohydrolase (rxn15005_c), EC 3.2.1.52
   Chitobiose + H2O ⇌ 2 N-Acetyl-beta-D-glucosamine  (cytosol)
   Genes: tbe:Trebr_2205 or pfus:ADJ77_04110 or tbe:Trebr_1911

2. N-acetyl-D-glucosamine 2-epimerase (rxn15161_c), EC 5.1.3.8
   N-Acetyl-beta-D-glucosamine ⇌ N-Acetyl-D-mannosamine  (cytosol)
   Genes: sgp:SpiGrapes_1515 or pow:IJ21_26430

3. N-Acetyl-D-Mannosamine N-Acetylmannosaminohydrolase (rxn01953_c), EC 3.2.1.-, 5.1.3.14
   UDP + N-Acetyl-D-mannosamine ⇌ UDP-N-acetyl-D-mannosamine + H2O  (cytosol)

4. Phosphoenolpyruvate:Udp-N-Acetyl-D-Glucosamine 1-Carboxyvinyl-Transferase (rxn00461_c), EC 2.5.1.7
   UDP-N-acetylglucosamine + Phosphoenolpyruvate → UDP-N-acetylglucosamine enolpyruvate + Phosphate  (cytosol)
   Genes: tbe:Trebr_2244

5. UDP-N-acetylmuramate:NADP+ oxidoreductase (rxn02285_c), EC 1.1.1.158, 1.3.1.98
   UDP-MurNAc + NADP ⇌ NADPH + H+ + UDP-N-acetylglucosamine enolpyruvate  (cytosol)
   Genes: tbe:Trebr_1461

6. UDP-N-acetylmuramate:NADP+ oxidoreductase (rxn02284_c), EC 1.1.1.158, 1.3.1.98
   UDP-MurNAc + NAD ⇌ NADH + H+ + UDP-N-acetylglucosamine enolpyruvate  (cytosol)
   Genes: tbe:Trebr_1461

7. Udp-4-Deoxy-4-Formamido-L-Arabinose:Undecaprenyl-Phosphate 4-Deoxy-4-Formamido-L-Arabinosyltransferase (rxn07476_c), EC 2.4.2.-, 2.7.8.30
   Undecaprenylphosphate + UDP-L-Ara4FN + H+ ⇌ Undecaprenyl phosphate alpha-L-Ara4FN + UDP  (cytosol)
   Genes: xfu:XFF4834R_chr34830 or rsi:Runsl_2872

8. Udp-N-Acetylglucosamine Hydro-Lyase (Inverting; Udp-2-Acetamido-2,6-Dideoxy-Beta-L-Arabino-Hexos-4-Ulose-Forming) (rxn16543_c), EC 4.2.1.115
   UDP-N-acetylglucosamine → UDP-2-acetamido-2,6-dideoxy-beta-L-arabino-4-hexulose + H2O  (cytosol)
   Genes: halp:DOS48_05285

9. CDPglucose 4,6-hydro-lyase (rxn01750_c), EC 4.2.1.45
   CDP-glucose → CDP-4-dehydro-6-deoxy-D-glucose + H2O  (cytosol)
   Genes: tpk:JO40_09800

10. CDP-4-dehydro-3,6-dideoxy-D-glucose:NAD+ 3-oxydoreductase (rxn02432_c), EC 1.17.1.1
   CDP-4-dehydro-3,6-dideoxy-D-glucose + H2O + NAD ⇌ NADH + H+ + CDP-4-dehydro-6-deoxy-D-glucose  (cytosol)
   Genes: tbe:Trebr_0810

11. CDP-4-dehydro-3,6-dideoxy-D-glucose:NADP+ 3-oxydoreductase (rxn02433_c), EC 1.17.1.1
   H2O + NADP + CDP-4-dehydro-3,6-dideoxy-D-glucose ⇌ NADPH + H+ + CDP-4-dehydro-6-deoxy-D-glucose  (cytosol)
   Genes: tbe:Trebr_0810

12. Atp:D-Glucosamine 6-Phosphotransferase (rxn31936_c), EC 2.7.1.1, 2.7.1.8
   GLUM + ATP ⇌ ADP + H+ + D-Glucosamine phosphate  (cytosol)
   Genes: tsu:Tresu_1557

13. N-Acetyl-D-glucosamine-6-phosphate amidohydrolase (rxn01484_c), EC 3.5.1.25
   N-Acetyl-D-glucosamine 6-phosphate + H2O ⇌ Acetate + D-Glucosamine phosphate  (cytosol)
   Genes: pof:GS400_13765

14. D-Glucosamine-6-Phosphate Aminohydrolase (Ketol Isomerizing) (rxn15061_c), EC 3.5.99.6
   H2O + D-Glucosamine phosphate ⇌ NH3 + 6-O-phosphonato-beta-D-fructofuranose  (cytosol)
   Genes: tbe:Trebr_2022

15. Glucosamine-Phosphate N-Acetyltransferase (rxn33205_c), EC 2.3.1.4
   Acetyl-CoA + D-Glucosamine phosphate → CoA + H+ + N-Acetyl-D-glucosamine 6-phosphate  (cytosol)
   Genes: nct:NMSP_1133

16. N-Acetyl-D-glucosamine 1-phosphate 1,6-phosphomutase (rxn33502_c), EC 5.4.2.3
   N-Acetyl-D-glucosamine 6-phosphate ⇌ 2-acetamido-2-deoxy-1-O-phosphonato-alpha-D-glucopyranose  (cytosol)

17. rxn07474 (rxn07474_c), EC 2.6.1.87, 2.6.1.92
   UDP-L-Ara4O + L-Glutamate ⇌ UDP-L-Ara4N + 2-Oxoglutarate  (cytosol)
   Genes: ock:EXM22_08135

Genes: tbe:Trebr_2205, pfus:ADJ77_04110, tbe:Trebr_1911, tbe:Trebr_2244, xfu:XFF4834R_chr34830, rsi:Runsl_2872, halp:DOS48_05285, tpk:JO40_09800, tsu:Tresu_1557, tbe:Trebr_0810, ock:EXM22_08135, tbe:Trebr_1461, pof:GS400_13765, tbe:Trebr_2022, nct:NMSP_1133, sgp:SpiGrapes_1515, pow:IJ21_26430